Glycolysis / Gluconeogenesis in an organism or community that the file does not name
Subsystem of S79_minglc_871_04-11-2021 (andreas-wagner-uzh/community-assembly-2022), a genome-scale metabolic model of an organism or community that the file does not name. It holds 11 reactions.
The model file names no subsystems; reactions are grouped by the subsystem or pathway that their identifiers have in BiGG, VMH, KEGG or MetaCyc, so a group may be only a fragment of its pathway.

1. D-Glyceraldehyde-3-phosphate:NAD+ oxidoreductase(phosphorylating) (R01061)
   NADH + H+ + 1,3-Bisphospho-D-glycerate => NAD + Phosphate + Glyceraldehyde3-phosphate  (cytosol)

2. alcohol dehydrogenase, forward rxn (ethanol -> acetaldehyde) (R05198)
   Pyrroloquinoline-quinone + etoh <=> Acetaldehyde + PQQH2  (cytosol)

3. Ethanol:NADP+ oxidoreductase (R00746)
   NADP + etoh <=> NADPH + H+ + Acetaldehyde  (cytosol)

4. D-fructose 1,6-diphosphatase (R04780)
   H2O + 1,6-di-O-phosphonato-beta-D-fructofuranose => Phosphate + 6-O-phosphonato-beta-D-fructofuranose  (cytosol)

5. beta-D-Glucose 6-phosphate ketol-isomerase (R03321)
   beta-D-Glucose 6-phosphate <=> 6-O-phosphonato-beta-D-fructofuranose  (cytosol)

6. alpha-D-Glucose 1-phosphate 1,6-phosphomutase (R00959)
   Glucose-1-phosphate <=> 6-O-phosphonato-alpha-D-glucopyranose  (cytosol)

7. alpha-D-Glucose 6-phosphate ketol-isomerase (R02739)
   6-O-phosphonato-alpha-D-glucopyranose <=> beta-D-Glucose 6-phosphate  (cytosol)

8. alpha-D-Glucose 6-phosphate phosphohydrolase (R01788)
   H2O + 6-O-phosphonato-alpha-D-glucopyranose => Phosphate + ALPHA-D-GLUCOSE  (cytosol)

9. 3-Phospho-D-glycerate 1,2-phosphomutase (R01516)
   H2O + DPG <=> Phosphate + 3pg  (cytosol)

10. rxn00544 (R00755)
   2-Hydroxyethyl-ThPP => TPP + Acetaldehyde  (cytosol)

11. pyruvate:thiamin diphosphate acetaldehydetransferase (R00014)
   Pyruvate + TPP => CO2 + 2-Hydroxyethyl-ThPP  (cytosol)